One subsystem of BiGGr 562_48222, a genome-scale metabolic model of Escherichia coli (genome 562.48222): 7 reactions and 10 genes.
The model file names no subsystems; reactions are grouped by the subsystem or pathway that their identifiers have in BiGG, VMH, KEGG or MetaCyc, so a group may be only a fragment of its pathway.

1. Isocitrate lyase, EC 4.1.3.1
   isocitrate(3-) => glyoxylate + succinate(2-)  (cytosol)
   Genes: KNGDIPHN_04478

2. malate synthase, EC 2.3.3.9
   acetyl-CoA(4-) + glyoxylate + H2O => coenzyme A(4-) + hydron + (S)-malate(2-)  (cytosol)
   Genes: KNGDIPHN_04479 or KNGDIPHN_00752
   Rhea 18181

3. malic enzyme (NAD), EC 1.1.1.38, 1.1.1.39
   (S)-malate(2-) + NAD(1-) => CO2 + NADH(2-) + pyruvate  (cytosol)
   Genes: KNGDIPHN_02334
   Rhea 12653

4. malic enzyme (NADP), EC 1.1.1.40
   (S)-malate(2-) + NADP(3-) => CO2 + NADPH(4-) + pyruvate  (cytosol)
   Genes: KNGDIPHN_01334
   Rhea 18253

5. inorganic triphosphatase, EC 3.6.1.25
   H2O + triphosphate(4-) => hydron + phosphate + diphosphate(3-)  (cytosol)
   Genes: KNGDIPHN_01305 or KNGDIPHN_01100 or KNGDIPHN_00656
   Rhea 14157

6. phosphoenolpyruvate carboxykinase, EC 4.1.1.49
   ATP(4-) + oxaloacetate(2-) => ADP(3-) + CO2 + phosphonatoenolpyruvate  (cytosol)
   Genes: KNGDIPHN_00320
   Rhea 18617

7. phosphoenolpyruvate carboxylase, EC 4.1.1.31
   CO2 + H2O + phosphonatoenolpyruvate => hydron + oxaloacetate(2-) + phosphate  (cytosol)
   Genes: KNGDIPHN_04539

Subsystem: Anaplerotic Reactions